Pathway: Pinene, camphor and geraniol degradation - Allobosea sp. RAC05
KEGG pathway bos00907
Organism: Allobosea sp. RAC05 (Prokaryotes > Bacteria > Alphaproteobacteria > Allobosea)
The steps and any description are KEGG's general ones. This genome's genes are matched to them by orthology.
Class: Metabolism > Metabolism of terpenoids and polyketides

Reactions
(2E)-5-Methylhexa-2,4-dienoyl-CoA => 3-Hydroxy-5-methylhex-4-enoyl-CoA. (2E)-5-Methylhexa-2,4-dienoyl-CoA + H2O <=> 3-Hydroxy-5-methylhex-4-enoyl-CoA (R08093, EC 4.2.1.17). Catalysed by enoyl-CoA hydratase: BSY19_404; 3-hydroxyacyl-CoA dehydrogenase / enoyl-CoA hydratase / 3-hydroxybutyryl-CoA epimerase: BSY19_1470.
3-Hydroxy-5-methylhex-4-enoyl-CoA => 5-Methyl-3-oxo-4-hexenoyl-CoA. 3-Hydroxy-5-methylhex-4-enoyl-CoA + NAD+ <=> 5-Methyl-3-oxo-4-hexenoyl-CoA + NADH + H+ (R08094, EC 1.1.1.35). Catalysed by 3-hydroxyacyl-CoA dehydrogenase / enoyl-CoA hydratase / 3-hydroxybutyryl-CoA epimerase: BSY19_1470.
cis-2-Methyl-5-isopropylhexa-2,5-dienoyl-CoA => 3-Hydroxy-2,6-dimethyl-5-methylene-heptanoyl-CoA. cis-2-Methyl-5-isopropylhexa-2,5-dienoyl-CoA + H2O <=> 3-Hydroxy-2,6-dimethyl-5-methylene-heptanoyl-CoA (R06411, EC 4.2.1.17). Catalysed by enoyl-CoA hydratase: BSY19_404; 3-hydroxyacyl-CoA dehydrogenase / enoyl-CoA hydratase / 3-hydroxybutyryl-CoA epimerase: BSY19_1470.
trans-2-Methyl-5-isopropylhexa-2,5-dienoyl-CoA => 3-Hydroxy-2,6-dimethyl-5-methylene-heptanoyl-CoA. trans-2-Methyl-5-isopropylhexa-2,5-dienoyl-CoA + H2O <=> 3-Hydroxy-2,6-dimethyl-5-methylene-heptanoyl-CoA (R06412, EC 4.2.1.17). Catalysed by enoyl-CoA hydratase: BSY19_404; 3-hydroxyacyl-CoA dehydrogenase / enoyl-CoA hydratase / 3-hydroxybutyryl-CoA epimerase: BSY19_1470.
